Riboflavin metabolism in Clostridium beijerinckii (strain ATCC 51743 / NCIMB 8052)
Subsystem of Path2Models BMID000000141239, a genome-scale metabolic model of Clostridium beijerinckii (strain ATCC 51743 / NCIMB 8052). It holds 12 reactions and 29 genes.
The model assigns no subsystems; reactions are grouped by the KEGG pathway of their KEGG reaction, so a group may be only a fragment of its pathway. Arrows are two-way because the pipeline did not curate directions.

- H(+) + ATP + flavin mononucleotide <=> diphosphate(3-) + FAD in the intracellular. ATP:FMN adenylyltransferase (EC 2.7.7.2), encoded by Cbei_1206 or MetaCyc_GHL5_1278_MONOMER.
- 3 H2O + GTP <=> 2 H(+) + diphosphate(3-) + formate + 2,5-diamino-4-hydroxy-6-(5-phosphonatoribosylamino)pyrimidine(3-) in the intracellular. GTP 7,8-8,9-dihydrolase (diphosphate-forming) (EC 3.5.4.25), encoded by Cbei_1226 or MetaCyc_GHL5_1298_MONOMER.
- H(+) + H2O + 2,5-diamino-4-hydroxy-6-(5-phosphonatoribosylamino)pyrimidine(3-) <=> NH4(+) + 5-amino-6-(5-phospho-D-ribosylamino)uracil in the intracellular. 2,5-Diamino-6-hydroxy-4-(5-phosphoribosylamino)-pyrimidine 2-aminohydrolase (EC 3.5.4.26), encoded by Cbei_1224 or MetaCyc_GHL5_1296_MONOMER.
- H(+) + 5-amino-6-(5-phospho-D-ribosylamino)uracil + NADPH <=> 5-amino-6-(5-phospho-D-ribitylamino)uracil + NADP(+) in the intracellular. 5-amino-6-(5-phosphoribitylamino)uracil:NADP+ 1'-oxidoreductase (EC 1.1.1.193), encoded by Cbei_1224 or MetaCyc_GHL5_1296_MONOMER.
- 5-amino-6-(D-ribitylamino)uracil + phosphate <=> 5-amino-6-(5-phospho-D-ribitylamino)uracil + H2O in the intracellular. R07280 (EC 3.1.3.-), no gene assigned.
- 2 H(+) + flavin mononucleotide + NADPH <=> FMNH2 + NADP(+) in the intracellular. FMNH2:NADP+ oxidoreductase (EC 1.5.1.-, 1.5.1.29, 1.5.1.38, 1.5.1.39), encoded by MetaCyc_GHL5_304_MONOMER or MetaCyc_GHL5_805_MONOMER or MetaCyc_GHL5_2143_MONOMER or MetaCyc_GHL5_2299_MONOMER or MetaCyc_GHL5_2823_MONOMER or MetaCyc_GHL5_3141_MONOMER or MetaCyc_GHL5_3449_MONOMER or MetaCyc_GHL5_3583_MONOMER or MetaCyc_GHL5_3679_MONOMER or MetaCyc_GHL5_3836_MONOMER or MetaCyc_GHL5_3994_MONOMER or MetaCyc_GHL5_4626_MONOMER or MetaCyc_GHL5_4687_MONOMER or MetaCyc_GHL5_5093_MONOMER.
- 2 H(+) + NADH(2-) + flavin mononucleotide <=> FMNH2 + NAD(+) in the intracellular. FMNH2:NAD+ oxidoreductase (EC 1.5.1.-, 1.5.1.29, 1.5.1.39, 1.5.1.41, 1.5.1.42), encoded by MetaCyc_GHL5_627_MONOMER or MetaCyc_GHL5_2007_MONOMER or MetaCyc_GHL5_2240_MONOMER or MetaCyc_GHL5_2819_MONOMER or MetaCyc_GHL5_3411_MONOMER.
- H(+) + 1-deoxy-L-glycero-tetrulose 4-phosphate + formate <=> D-ribulose 5-phosphate(2-) in the intracellular. D-ribulose 5-phosphate formate-lyase (L-3,4-dihydroxybutan-2-one 4-phosphate-forming) (EC 4.1.99.12), encoded by Cbei_1226 or MetaCyc_GHL5_1298_MONOMER.
- H(+) + flavin mononucleotide + ADP <=> riboflavin + ATP in the intracellular. ATP:riboflavin 5'-phosphotransferase (EC 2.7.1.26), encoded by Cbei_1206 or MetaCyc_GHL5_1278_MONOMER.
- H(+) + riboflavin + 5-amino-6-(D-ribitylamino)uracil <=> H(+) + 2 6,7-dimethyl-8-(1-D-ribityl)lumazine in the intracellular. 6,7-Dimethyl-8-(1-D-ribityl)lumazine:6,7-dimethyl-8-(1-D-ribityl)lumazine 2,3-butanediyltransferase (EC 2.5.1.9), encoded by Cbei_1225 or MetaCyc_GHL5_1297_MONOMER.
- H(+) + 6,7-dimethyl-8-(1-D-ribityl)lumazine + 2 H2O + phosphate <=> H(+) + 1-deoxy-L-glycero-tetrulose 4-phosphate + 5-amino-6-(D-ribitylamino)uracil in the intracellular. 5-amino-6-(D-ribitylamino)uracil butanedionetransferase (EC 2.5.1.78, 2.5.1.9), encoded by Cbei_1227 or MetaCyc_GHL5_1299_MONOMER.
- H(+) + CDP + flavin mononucleotide <=> riboflavin + CTP(3-) in the intracellular. CTP:riboflavin 5'-phosphotransferase (EC 2.7.1.161), encoded by Cbei_1206.

Genes: Cbei_1226, MetaCyc_GHL5_1298_MONOMER, Cbei_1206, MetaCyc_GHL5_1278_MONOMER, Cbei_1224, MetaCyc_GHL5_1296_MONOMER, Cbei_1227, MetaCyc_GHL5_1299_MONOMER, Cbei_1225, MetaCyc_GHL5_1297_MONOMER, MetaCyc_GHL5_304_MONOMER, MetaCyc_GHL5_805_MONOMER, MetaCyc_GHL5_2143_MONOMER, MetaCyc_GHL5_2299_MONOMER, MetaCyc_GHL5_2823_MONOMER, MetaCyc_GHL5_3141_MONOMER, MetaCyc_GHL5_3449_MONOMER, MetaCyc_GHL5_3583_MONOMER, MetaCyc_GHL5_3679_MONOMER, MetaCyc_GHL5_3836_MONOMER, MetaCyc_GHL5_3994_MONOMER, MetaCyc_GHL5_4626_MONOMER, MetaCyc_GHL5_4687_MONOMER, MetaCyc_GHL5_5093_MONOMER, MetaCyc_GHL5_627_MONOMER, MetaCyc_GHL5_2007_MONOMER, MetaCyc_GHL5_2240_MONOMER, MetaCyc_GHL5_2819_MONOMER, MetaCyc_GHL5_3411_MONOMER